ROS detoxification in Enterococcus faecalis TX0027
Subsystem of AGORA2 Enterococcus faecalis TX0027, a genome-scale metabolic model of Enterococcus faecalis TX0027, version 2.01. It holds 3 reactions and 7 genes.

reaction | equation | compartment | EC | gene rule | PMID
SPODM: Superoxide Dismutase | 2 H+ + 2 superoxide -> Hydrogen peroxide + O2 | cytosol | 1.15.1.1 | HMPREF9501_RS12020 or WP_002361201.1 | -
THIORDXi: hydrogen peroxide reductase (thioredoxin) | Hydrogen peroxide + Reduced thioredoxin -> 2 H2O + Oxidized thioredoxin | cytosol | 1.11.1.7 | HMPREF9501_RS04605 or WP_002365483.1 or WP_002361283.1 | -
r0010: Hydrogen-Peroxide:Hydrogen-Peroxide Oxidoreductase Ec:1.11.1.6 | 2 Hydrogen peroxide -> 2 H2O + O2 | cytosol | 1.11.1.6 | (HMPREF9501_RS05205 or WP_002365671.1) or (WP_002365671.1 or HMPREF9501_RS05205) | -

Genes: HMPREF9501_RS12020, WP_002361201.1, HMPREF9501_RS04605, WP_002365483.1, WP_002361283.1, HMPREF9501_RS05205, WP_002365671.1